One subsystem of AGORA 1.03 Acinetobacter junii SH205, a genome-scale metabolic model of Acinetobacter junii SH205: 224 reactions and 22 genes (part 1 of 2).

reaction | equation | compartment | EC | gene rule | PMID
14-methyl-hexa-decanoyl-ACP[acyl-carrier-protein] transferase | 14-methyl-hexa-decanoyl-ACP + CoA ⇌ acyl carrier protein + fa12coa,Anteiso-C17:0 CoA Anteisoheptadecanoyl-CoA | cytosol | - | 575587.3.peg.1606 | -
2-methylbutanoyl-CoA[acyl-carrier-protein] transferase | 2-methylbutanoyl-CoA(4-) + acyl carrier protein ⇌ 2-methylbutanoyl-ACP,2-methylbutyryl-ACP + CoA | cytosol | - | 575587.3.peg.1606 | -
12-methyl-tetra-decanoyl-ACP[acyl-carrier-protein] transferase | 12-methyl-tetra-decanoyl-ACP + CoA ⇌ acyl carrier protein + fa4coa,Anteiso-C15:0 CoA Anteisopentadecanoyl-CoA | cytosol | - | 575587.3.peg.1606 | -
2-methylpropionyl-CoA[acyl-carrier-protein] transferase | acyl carrier protein + isobutyryl-CoA(4-) ⇌ 2-methylpropionyl-ACP,isobutyryl-ACP + CoA | cytosol | - | 575587.3.peg.1606 | -
14-methyl-pentadecanoyl-ACP[acyl-carrier-protein] transferase | 14-methyl-pentadecanoyl-ACP + CoA ⇌ acyl carrier protein + fa6coa,Iso-C16:0 CoA Isohexadecanoyl-CoA | cytosol | - | 575587.3.peg.1606 | -
15-methyl-hexa-decanoyl-ACP[acyl-carrier-protein] transferase | 15-methyl-hexa-decanoyl-ACP + CoA ⇌ acyl carrier protein + fa11coa, Iso-C17:0 CoA Isoheptadecanoyl-CoA | cytosol | - | 575587.3.peg.1606 | -
13-methyl-tetra-decanoyl-ACP[acyl-carrier-protein] transferase | 13-methyl-tetra-decanoyl-ACP + CoA ⇌ acyl carrier protein + fa3coa,Iso-C15:0 CoA Isopentadecanoyl-CoA | cytosol | - | 575587.3.peg.1606 | -
12-methyl-tridecanoyl-ACP[acyl-carrier-protein] transferase | 12-methyl-tridecanoyl-ACP + CoA ⇌ acyl carrier protein + fa1coa,Iso-C14:0 CoA Isotetradecanoyl-CoA | cytosol | - | 575587.3.peg.1606 | -
3-methylbutanoyl-CoA[acyl-carrier-protein] transferase | acyl carrier protein + Isovaleryl-CoA ⇌ 3-methylbutanoyl-ACP,isovaleryl-ACP + CoA | cytosol | - | 575587.3.peg.1606 | -
hexadecanoyl-ACP[acyl-carrier-protein] transferase | CoA + Palmitoyl-ACP (n-C16:0ACP) ⇌ acyl carrier protein + Palmitoyl-CoA (n-C16:0CoA) | cytosol | - | 575587.3.peg.1606 | -
stearyl-ACP[acyl-carrier-protein] transferase | CoA + Octadecanoyl-ACP (n-C18:0ACP) ⇌ acyl carrier protein + Stearoyl-CoA (n-C18:0CoA) | cytosol | - | 575587.3.peg.1606 | -
tetradecanoyl-ACP[acyl-carrier-protein] transferase | CoA + Myristoyl-ACP (n-C14:0ACP) ⇌ acyl carrier protein + Tetradecanoyl-CoA (n-C14:0CoA) | cytosol | - | 575587.3.peg.1606 | -
myristoyl-1-acylglycerol-3-phosphate O-acyltransferase | 1-tetradecanoyl-sn-glycerol 3-phosphate + Tetradecanoyl-CoA (n-C14:0CoA) → CoA + 1,2-ditetradecanoyl-sn-glycerol 3-phosphate | cytosol | - | 575587.3.peg.1809 | -
CDP-diacylglycerol synthetase (n-C14:0) | CTP + H+ + 1,2-ditetradecanoyl-sn-glycerol 3-phosphate → CDP-1,2-ditetradecanoylglycerol + Diphosphate | cytosol | 2.7.7.41 | 575587.3.peg.946 | -
Phosphatidylglycerol synthase (n-C14:0) | CDP-1,2-ditetradecanoylglycerol + Glycerol 3-phosphate → CMP + H+ + Phosphatidylglycerophosphate (ditetradecanoyl, n-C14:0) | cytosol | - | 575587.3.peg.2372 | -
phosphatidylglycerol phosphate phosphatase (n-C14:0) | H2O + Phosphatidylglycerophosphate (ditetradecanoyl, n-C14:0) → Phosphatidylglycerol (ditetradecanoyl, n-C14:0) + phosphate | cytosol | - | 575587.3.peg.1926 | -
myristoyl-cardiolipin synthase | 2 Phosphatidylglycerol (ditetradecanoyl, n-C14:0) ⇌ cardiolipin (tetratetradecanoyl, n-C14:0) + Glycerol | cytosol | - | 575587.3.peg.1808 | -
palmitoyl-cardiolipin synthase | 2 Phosphatidylglycerol (dihexadecanoyl, n-C16:0) ⇌ cardiolipin (tetrahexadecanoyl, n-C16:0) + Glycerol | cytosol | - | 575587.3.peg.1808 | -
stearoyl-cardiolipin synthase | 2 Phosphatidylglycerol (dioctadecanoyl, n-C18:0) ⇌ cardiolipin (tetraoctadecanoyl, n-C18:0) + Glycerol | cytosol | - | 575587.3.peg.1808 | -
anteisopentadecanoyl-cardiolipin synthase | 2 Phosphatidylglycerol (12-methyl-tetradecanoyl, anteiso-C15) ⇌ cardiolipin (12-methyl-tetradecanoyl, anteiso-C15) + Glycerol | cytosol | - | 575587.3.peg.1808 | -
anteisoheptadecanoyl-cardiolipin synthase | 2 Phosphatidylglycerol (14-methyl-hexadecanoyl, anteiso-C17) ⇌ cardiolipin (14-methyl-hexadecanoyl, anteiso-C17) + Glycerol | cytosol | - | 575587.3.peg.1808 | -
isotetradecanoyl-cardiolipin synthase | 2 Phosphatidylglycerol (12-methyltridecanoyl, iso-C14) ⇌ cardiolipin (12-methyl-tridecanoyl, iso-C14) + Glycerol | cytosol | - | 575587.3.peg.1808 | -
isopentadecanoyl-cardiolipin synthase | 2 Phosphatidylglycerol (13-methyltetradecanoyl, iso-C15) ⇌ cardiolipin (13-methyl-tetradecanoyl, iso-C15) + Glycerol | cytosol | - | 575587.3.peg.1808 | -
isohexadecanoyl-cardiolipin synthase | 2 Phosphatidylglycerol (14-methylpentadecanoyl, iso-C16) ⇌ cardiolipin (14-methyl-pentadecanoyl, iso-C16) + Glycerol | cytosol | - | 575587.3.peg.1808 | -
isoheptadecanoyl-cardiolipin synthase | 2 Phosphatidylglycerol (15-methyl-hexadecanoyl, iso-C17) ⇌ cardiolipin (15-methyl-hexadecanoyl, iso-C17) + Glycerol | cytosol | - | 575587.3.peg.1808 | -
Glycerol Kinase | ATP + Glycerol → ADP + Glycerol 3-phosphate + H+ | cytosol | 2.7.1.30 | 575587.3.peg.193 | -
glycerol-3-phosphate acyltransferase (C12:0) | Dodecanoyl-ACP (n-C12:0ACP) + Glycerol 3-phosphate → 1-acyl-sn-glycerol 3-phosphate(2-) + acyl carrier protein | cytosol | 2.3.1.15 | 575587.3.peg.2062 | -
1-tetradecanoyl-sn-glycerol 3-phosphate O-acyltransferase (n-C12:0) | 1-acyl-sn-glycerol 3-phosphate(2-) + Dodecanoyl-ACP (n-C12:0ACP) → acyl carrier protein + 1,2-didodecanoyl-sn-glycerol 3-phosphate | cytosol | 2.3.1.51 | 575587.3.peg.1809 | -
CDP-diacylglycerol synthetase (n-C12:0) | CTP + H+ + 1,2-didodecanoyl-sn-glycerol 3-phosphate → CDP-1,2-didodecanoylglycerol + Diphosphate | cytosol | 2.7.7.41 | 575587.3.peg.946 | -
Phosphatidylglycerol synthase (n-C12:0) | CDP-1,2-didodecanoylglycerol + Glycerol 3-phosphate → CMP + H+ + Phosphatidylglycerophosphate (didodecanoyl, n-C12:0) | cytosol | 2.7.8.5 | 575587.3.peg.2372 | -
phosphatidylglycerol phosphate phosphatase (n-C14:0) | H2O + Phosphatidylglycerophosphate (didodecanoyl, n-C12:0) → Phosphatidylglycerol (didodecanoyl, n-C12:0) + phosphate | cytosol | 3.1.3.27 | 575587.3.peg.1926 | -
Phospholipase A1 (phosphatidylglycerol, n-C12:0) | H2O + Phosphatidylglycerol (didodecanoyl, n-C12:0) → 2-Acyl-sn-glycero-3-phosphoglycerol (n-C12:0) + laurate + H+ | cytosol | - | 575587.3.peg.785 | -
Lysophospholipase L2 (2-acylglycerophosphoglycerol, n-C12:0) | 2-Acyl-sn-glycero-3-phosphoglycerol (n-C12:0) + H2O → laurate + Glycerophosphoglycerol + H+ | cytosol | - | 575587.3.peg.1001 or 575587.3.peg.377 or 575587.3.peg.474 or 575587.3.peg.616 | -
Glycerophosphodiester phosphodiesterase (Glycerophosphoglycerol) | Glycerophosphoglycerol + H2O → Glycerol 3-phosphate + Glycerol + H+ | cytosol | 3.1.4.46 | 575587.3.peg.164 or 575587.3.peg.631 | -
glycerol-3-phosphate acyltransferase (C14:0) | Glycerol 3-phosphate + Myristoyl-ACP (n-C14:0ACP) → 1-tetradecanoyl-sn-glycerol 3-phosphate + acyl carrier protein | cytosol | 2.3.1.15 | 575587.3.peg.2062 | -
1-tetradecanoyl-sn-glycerol 3-phosphate O-acyltransferase (n-C14:0) | 1-tetradecanoyl-sn-glycerol 3-phosphate + Myristoyl-ACP (n-C14:0ACP) → acyl carrier protein + 1,2-ditetradecanoyl-sn-glycerol 3-phosphate | cytosol | 2.3.1.51 | 575587.3.peg.1809 | -
Phospholipase A1 (phosphatidate, n-C14:0) | H2O + 1,2-ditetradecanoyl-sn-glycerol 3-phosphate → 2-tetradecanoyl-sn-glycerol 3-phosphate + tetradecanoate (n-C14:0) | cytosol | - | 575587.3.peg.785 | -
Lysophospholipase L2 (2-acylglycerophosphotidate, n-C14:0) | 2-tetradecanoyl-sn-glycerol 3-phosphate + H2O → Glycerol 3-phosphate + 2 H+ + tetradecanoate (n-C14:0) | cytosol | 3.1.1.5 | 575587.3.peg.1001 or 575587.3.peg.377 or 575587.3.peg.474 or 575587.3.peg.616 | -
glycerol-3-phosphate acyltransferase (C14:1) | Glycerol 3-phosphate + cis-tetradec-7-enoyl-[acyl-carrier protein] (n-C14:1) → 1-tetradec-7-enoyl-sn-glycerol 3-phosphate + acyl carrier protein | cytosol | 2.3.1.15 | 575587.3.peg.2062 | -
1-tetradec-7-enoyl-sn-glycerol 3-phosphate O-acyltransferase (n-C14:1) | 1-tetradec-7-enoyl-sn-glycerol 3-phosphate + cis-tetradec-7-enoyl-[acyl-carrier protein] (n-C14:1) → acyl carrier protein + 1,2-ditetradec-7-enoyl-sn-glycerol 3-phosphate | cytosol | 2.3.1.51 | 575587.3.peg.1809 | -
CDP-diacylglycerol synthetase (n-C14:1) | CTP + H+ + 1,2-ditetradec-7-enoyl-sn-glycerol 3-phosphate → CDP-1,2-ditetradec-7-enoylglycerol + Diphosphate | cytosol | 2.7.7.41 | 575587.3.peg.946 | -
Phosphatidylglycerol synthase (n-C14:1) | CDP-1,2-ditetradec-7-enoylglycerol + Glycerol 3-phosphate → CMP + H+ + Phosphatidylglycerophosphate (ditetradec-7-enoyl, n-C14:1) | cytosol | - | 575587.3.peg.2372 | -
phosphatidylglycerol phosphate phosphatase (n-C14:1) | H2O + Phosphatidylglycerophosphate (ditetradec-7-enoyl, n-C14:1) → Phosphatidylglycerol (ditetradec-7-enoyl, n-C14:1) + phosphate | cytosol | - | 575587.3.peg.1926 | -
Phospholipase A1 (phosphatidylglycerol, n-C14:1) | H2O + Phosphatidylglycerol (ditetradec-7-enoyl, n-C14:1) → 2-Acyl-sn-glycero-3-phosphoglycerol (n-C14:1) + H+ + tetradecenoate (n-C14:1) | cytosol | - | 575587.3.peg.785 | -
Lysophospholipase L2 (2-acylglycerophosphoglycerol, n-C14:1) | 2-Acyl-sn-glycero-3-phosphoglycerol (n-C14:1) + H2O → Glycerophosphoglycerol + H+ + tetradecenoate (n-C14:1) | cytosol | - | 575587.3.peg.1001 or 575587.3.peg.377 or 575587.3.peg.474 or 575587.3.peg.616 | -
Phospholipase A2 (phosphatidylglycerol, n-C14:1) | H2O + Phosphatidylglycerol (ditetradec-7-enoyl, n-C14:1) → 1-Acyl-sn-glycero-3-phosphoglycerol (n-C14:1) + H+ + tetradecenoate (n-C14:1) | cytosol | - | 575587.3.peg.785 | -
Lysophospholipase L1 (2-acylglycerophosphoglycerol, n-C14:1) | 1-Acyl-sn-glycero-3-phosphoglycerol (n-C14:1) + H2O → Glycerophosphoglycerol + H+ + tetradecenoate (n-C14:1) | cytosol | - | 575587.3.peg.1001 or 575587.3.peg.377 or 575587.3.peg.474 or 575587.3.peg.616 | -
Phosphatidylserine syntase (n-C14:1) | CDP-1,2-ditetradec-7-enoylglycerol + L-serine → CMP + H+ + phosphatidylserine (ditetradec-7-enoyl, n-C14:1) | cytosol | - | 575587.3.peg.2536 | -
Phosphatidylserine decarboxylase (n-C14:1) | H+ + phosphatidylserine (ditetradec-7-enoyl, n-C14:1) → CO2 + phosphatidylethanolamine (ditetradec-7-enoyl, n-C14:1) | cytosol | - | 575587.3.peg.1914 | -
Phospholipase A1 (phosphatidylethanolamine, n-C14:1) | H2O + phosphatidylethanolamine (ditetradec-7-enoyl, n-C14:1) → 2-Acyl-sn-glycero-3-phosphoethanolamine (n-C14:1) + H+ + tetradecenoate (n-C14:1) | cytosol | - | 575587.3.peg.785 | -
Lysophospholipase L2 (2-acylglycerophosphoethanolamine, n-C14:1) | 2-Acyl-sn-glycero-3-phosphoethanolamine (n-C14:1) + H2O → sn-Glycero-3-phosphoethanolamine + H+ + tetradecenoate (n-C14:1) | cytosol | - | 575587.3.peg.1001 or 575587.3.peg.377 or 575587.3.peg.474 or 575587.3.peg.616 | -
Glycerophosphodiester phosphodiesterase (Glycerophosphoethanolamine) | sn-Glycero-3-phosphoethanolamine + H2O → Ethanolamine + Glycerol 3-phosphate + H+ | cytosol | 3.1.4.2, 3.1.4.46 | 575587.3.peg.164 or 575587.3.peg.631 | -
glycerol-3-phosphate acyltransferase (C16:0) | Glycerol 3-phosphate + Palmitoyl-ACP (n-C16:0ACP) → 1-hexadecanoyl-sn-glycerol 3-phosphate + acyl carrier protein | cytosol | 2.3.1.15 | 575587.3.peg.2062 | -
palmitoyl-1-acylglycerol-3-phosphate O-acyltransferase | 1-hexadecanoyl-sn-glycerol 3-phosphate + Palmitoyl-CoA (n-C16:0CoA) → CoA + 1,2-dihexadecanoyl-sn-glycerol 3-phosphate | cytosol | - | 575587.3.peg.1809 | -
CDP-diacylglycerol synthetase (n-C16:0) | CTP + H+ + 1,2-dihexadecanoyl-sn-glycerol 3-phosphate → CDP-1,2-dihexadecanoylglycerol + Diphosphate | cytosol | 2.7.7.41 | 575587.3.peg.946 | -
Phosphatidylglycerol synthase (n-C16:0) | CDP-1,2-dihexadecanoylglycerol + Glycerol 3-phosphate → CMP + H+ + Phosphatidylglycerophosphate (dihexadecanoyl, n-C16:0) | cytosol | 2.7.8.5 | 575587.3.peg.2372 | -
phosphatidylglycerol phosphate phosphatase (n-C16:0) | H2O + Phosphatidylglycerophosphate (dihexadecanoyl, n-C16:0) → Phosphatidylglycerol (dihexadecanoyl, n-C16:0) + phosphate | cytosol | 3.1.3.27 | 575587.3.peg.1926 | -
Phospholipase A1 (phosphatidylglycerol, n-C16:0) | H2O + Phosphatidylglycerol (dihexadecanoyl, n-C16:0) → 2-Acyl-sn-glycero-3-phosphoglycerol (n-C16:0) + H+ + Hexadecanoate (n-C16:0) | cytosol | - | 575587.3.peg.785 | -
Lysophospholipase L2 (2-acylglycerophosphoglycerol, n-C16:0) | 2-Acyl-sn-glycero-3-phosphoglycerol (n-C16:0) + H2O → Glycerophosphoglycerol + H+ + Hexadecanoate (n-C16:0) | cytosol | - | 575587.3.peg.1001 or 575587.3.peg.377 or 575587.3.peg.474 or 575587.3.peg.616 | -
Phospholipase A2 (phosphatidylglycerol, n-C16:0) | H2O + Phosphatidylglycerol (dihexadecanoyl, n-C16:0) → 1-Acyl-sn-glycero-3-phosphoglycerol (n-C16:0) + H+ + Hexadecanoate (n-C16:0) | cytosol | - | 575587.3.peg.785 | -
Lysophospholipase L1 (2-acylglycerophosphoglycerol, n-C16:0) | 1-Acyl-sn-glycero-3-phosphoglycerol (n-C16:0) + H2O → Glycerophosphoglycerol + H+ + Hexadecanoate (n-C16:0) | cytosol | - | 575587.3.peg.1001 or 575587.3.peg.377 or 575587.3.peg.474 or 575587.3.peg.616 | -
Phosphatidylserine syntase (n-C16:0) | CDP-1,2-dihexadecanoylglycerol + L-serine → CMP + H+ + phosphatidylserine (dihexadecanoyl, n-C16:0) | cytosol | 2.7.8.8 | 575587.3.peg.2536 | -
Phosphatidylserine decarboxylase (n-C16:0) | H+ + phosphatidylserine (dihexadecanoyl, n-C16:0) → CO2 + phosphatidylethanolamine (dihexadecanoyl, n-C16:0) | cytosol | 4.1.1.65 | 575587.3.peg.1914 | -
Phospholipase A1 (phosphatidylethanolamine, n-C16:0) | H2O + phosphatidylethanolamine (dihexadecanoyl, n-C16:0) → 2-Acyl-sn-glycero-3-phosphoethanolamine (n-C16:0) + H+ + Hexadecanoate (n-C16:0) | cytosol | 3.1.1.32 | 575587.3.peg.785 | -
Lysophospholipase L2 (2-acylglycerophosphoethanolamine, n-C16:0) | 2-Acyl-sn-glycero-3-phosphoethanolamine (n-C16:0) + H2O → sn-Glycero-3-phosphoethanolamine + H+ + Hexadecanoate (n-C16:0) | cytosol | 3.1.1.5 | 575587.3.peg.1001 or 575587.3.peg.377 or 575587.3.peg.474 or 575587.3.peg.616 | -
Phospholipase A2 (phosphatidylethanolamine, n-C16:0) | H2O + phosphatidylethanolamine (dihexadecanoyl, n-C16:0) → 1-Acyl-sn-glycero-3-phosphoethanolamine (n-C16:0) + H+ + Hexadecanoate (n-C16:0) | cytosol | - | 575587.3.peg.785 | -
Lysophospholipase L1 (2-acylglycerophosphoethanolamine, n-C16:0) | 1-Acyl-sn-glycero-3-phosphoethanolamine (n-C16:0) + H2O → sn-Glycero-3-phosphoethanolamine + H+ + Hexadecanoate (n-C16:0) | cytosol | - | 575587.3.peg.1001 or 575587.3.peg.377 or 575587.3.peg.474 or 575587.3.peg.616 | -
Phospholipase A1 (phosphatidate, n-C16:0) | H2O + 1,2-dihexadecanoyl-sn-glycerol 3-phosphate → 2-hexadecanoyl-sn-glycerol 3-phosphate + Hexadecanoate (n-C16:0) | cytosol | - | 575587.3.peg.785 | -
Lysophospholipase L2 (2-acylglycerophosphotidate, n-C16:0) | 2-hexadecanoyl-sn-glycerol 3-phosphate + H2O → Glycerol 3-phosphate + 2 H+ + Hexadecanoate (n-C16:0) | cytosol | 3.1.1.5 | 575587.3.peg.1001 or 575587.3.peg.377 or 575587.3.peg.474 or 575587.3.peg.616 | -
glycerol-3-phosphate acyltransferase (C16:1) | Glycerol 3-phosphate + cis-hexadec-9-enoyl-[acyl-carrier protein] (n-C16:1) → 1-hexadec-9-enoyl-sn-glycerol 3-phosphate + acyl carrier protein | cytosol | 2.3.1.15 | 575587.3.peg.2062 | -
1-hexadec-7-enoyl-sn-glycerol 3-phosphate O-acyltransferase (n-C16:1) | 1-hexadec-9-enoyl-sn-glycerol 3-phosphate + cis-hexadec-9-enoyl-[acyl-carrier protein] (n-C16:1) → acyl carrier protein + 1,2-dihexadec-9-enoyl-sn-glycerol 3-phosphate | cytosol | 2.3.1.51 | 575587.3.peg.1809 | -
CDP-diacylglycerol synthetase (n-C16:1) | CTP + H+ + 1,2-dihexadec-9-enoyl-sn-glycerol 3-phosphate → CDP-1,2-dihexadec-9-enoylglycerol + Diphosphate | cytosol | 2.7.7.41 | 575587.3.peg.946 | -
Phosphatidylglycerol synthase (n-C16:1) | CDP-1,2-dihexadec-9-enoylglycerol + Glycerol 3-phosphate → CMP + H+ + Phosphatidylglycerophosphate (dihexadec-9-enoyl, n-C16:1) | cytosol | 2.7.8.5 | 575587.3.peg.2372 | -
phosphatidylglycerol phosphate phosphatase (n-C16:1) | H2O + Phosphatidylglycerophosphate (dihexadec-9-enoyl, n-C16:1) → Phosphatidylglycerol (dihexadec-9-enoyl, n-C16:1) + phosphate | cytosol | 3.1.3.27 | 575587.3.peg.1926 | -
Phospholipase A1 (phosphatidylglycerol, n-C16:1) | H2O + Phosphatidylglycerol (dihexadec-9-enoyl, n-C16:1) → 2-Acyl-sn-glycero-3-phosphoglycerol (n-C16:1) + H+ + Hexadecenoate (n-C16:1) | cytosol | - | 575587.3.peg.785 | -
Lysophospholipase L2 (2-acylglycerophosphoglycerol, n-C16:1) | 2-Acyl-sn-glycero-3-phosphoglycerol (n-C16:1) + H2O → Glycerophosphoglycerol + H+ + Hexadecenoate (n-C16:1) | cytosol | - | 575587.3.peg.1001 or 575587.3.peg.377 or 575587.3.peg.474 or 575587.3.peg.616 | -
Phospholipase A2 (phosphatidylglycerol, n-C16:1) | H2O + Phosphatidylglycerol (dihexadec-9-enoyl, n-C16:1) → 1-Acyl-sn-glycero-3-phosphoglycerol (n-C16:1) + H+ + Hexadecenoate (n-C16:1) | cytosol | - | 575587.3.peg.785 | -
Lysophospholipase L1 (2-acylglycerophosphoglycerol, n-C16:1) | 1-Acyl-sn-glycero-3-phosphoglycerol (n-C16:1) + H2O → Glycerophosphoglycerol + H+ + Hexadecenoate (n-C16:1) | cytosol | - | 575587.3.peg.1001 or 575587.3.peg.377 or 575587.3.peg.474 or 575587.3.peg.616 | -
Phosphatidylserine syntase (n-C16:1) | CDP-1,2-dihexadec-9-enoylglycerol + L-serine → CMP + H+ + phosphatidylserine (dihexadec-9-enoyl, n-C16:1) | cytosol | 2.7.8.8 | 575587.3.peg.2536 | -
Phosphatidylserine decarboxylase (n-C16:1) | H+ + phosphatidylserine (dihexadec-9-enoyl, n-C16:1) → CO2 + phosphatidylethanolamine (dihexadec-9enoyl, n-C16:1) | cytosol | 4.1.1.65 | 575587.3.peg.1914 | -
Phospholipase A1 (phosphatidylethanolamine, n-C16:1) | H2O + phosphatidylethanolamine (dihexadec-9enoyl, n-C16:1) → 2-Acyl-sn-glycero-3-phosphoethanolamine (n-C16:1) + H+ + Hexadecenoate (n-C16:1) | cytosol | - | 575587.3.peg.785 | -
Lysophospholipase L2 (2-acylglycerophosphoethanolamine, n-C16:1) | 2-Acyl-sn-glycero-3-phosphoethanolamine (n-C16:1) + H2O → sn-Glycero-3-phosphoethanolamine + H+ + Hexadecenoate (n-C16:1) | cytosol | - | 575587.3.peg.1001 or 575587.3.peg.377 or 575587.3.peg.474 or 575587.3.peg.616 | -
Phospholipase A2 (phosphatidylethanolamine, n-C16:1) | H2O + phosphatidylethanolamine (dihexadec-9enoyl, n-C16:1) → 1-Acyl-sn-glycero-3-phosphoethanolamine (n-C16:1) + H+ + Hexadecenoate (n-C16:1) | cytosol | - | 575587.3.peg.785 | -
Lysophospholipase L1 (2-acylglycerophosphoethanolamine, n-C16:1) | 1-Acyl-sn-glycero-3-phosphoethanolamine (n-C16:1) + H2O → sn-Glycero-3-phosphoethanolamine + H+ + Hexadecenoate (n-C16:1) | cytosol | - | 575587.3.peg.1001 or 575587.3.peg.377 or 575587.3.peg.474 or 575587.3.peg.616 | -
Phospholipase A1 (phosphatidate, n-C16:1) | H2O + 1,2-dihexadec-9-enoyl-sn-glycerol 3-phosphate → 2-hexadec-9-enoyl-sn-glycerol 3-phosphate + Hexadecenoate (n-C16:1) | cytosol | - | 575587.3.peg.785 | -
Lysophospholipase L2 (2-acylglycerophosphotidate, n-C16:1) | 2-hexadec-9-enoyl-sn-glycerol 3-phosphate + H2O → Glycerol 3-phosphate + 2 H+ + Hexadecenoate (n-C16:1) | cytosol | - | 575587.3.peg.1001 or 575587.3.peg.377 or 575587.3.peg.474 or 575587.3.peg.616 | -
glycerol-3-phosphate acyltransferase (C18:0) | Glycerol 3-phosphate + Octadecanoyl-ACP (n-C18:0ACP) → 1-octadecanoyl-sn-glycerol 3-phosphate + acyl carrier protein | cytosol | 2.3.1.15 | 575587.3.peg.2062 | -
stearoyl-1-acylglycerol-3-phosphate O-acyltransferase | 1-octadecanoyl-sn-glycerol 3-phosphate + Stearoyl-CoA (n-C18:0CoA) → CoA + 1,2-dioctadecanoyl-sn-glycerol 3-phosphate | cytosol | - | 575587.3.peg.1809 | -
CDP-diacylglycerol synthetase (n-C18:0) | CTP + H+ + 1,2-dioctadecanoyl-sn-glycerol 3-phosphate → CDP-1,2-dioctadecanoylglycerol + Diphosphate | cytosol | 2.7.7.41 | 575587.3.peg.946 | -
Phosphatidylglycerol synthase (n-C18:0) | CDP-1,2-dioctadecanoylglycerol + Glycerol 3-phosphate → CMP + H+ + Phosphatidylglycerophosphate (dioctadecanoyl, n-C18:0) | cytosol | 2.7.8.5 | 575587.3.peg.2372 | -
phosphatidylglycerol phosphate phosphatase (n-C18:0) | H2O + Phosphatidylglycerophosphate (dioctadecanoyl, n-C18:0) → Phosphatidylglycerol (dioctadecanoyl, n-C18:0) + phosphate | cytosol | 3.1.3.27 | 575587.3.peg.1926 | -
Phospholipase A1 (phosphatidylglycerol, n-C18:0) | H2O + Phosphatidylglycerol (dioctadecanoyl, n-C18:0) → 2-Acyl-sn-glycero-3-phosphoglycerol (n-C18:0) + H+ + octadecanoate (n-C18:0) | cytosol | - | 575587.3.peg.785 | -
Lysophospholipase L2 (2-acylglycerophosphoglycerol, n-C18:0) | 2-Acyl-sn-glycero-3-phosphoglycerol (n-C18:0) + H2O → Glycerophosphoglycerol + H+ + octadecanoate (n-C18:0) | cytosol | - | 575587.3.peg.1001 or 575587.3.peg.377 or 575587.3.peg.474 or 575587.3.peg.616 | -
Phospholipase A1 (phosphatidylethanolamine, n-C18:0), reversed | 2-Acyl-sn-glycero-3-phosphoethanolamine (n-C18:0) + H+ + octadecanoate (n-C18:0) → H2O + phosphatidylethanolamine (dioctadecanoyl, n-C18:0) | cytosol | - | 575587.3.peg.785 | -
Phospholipase A2 (phosphatidylethanolamine, n-C18:0) | H2O + phosphatidylethanolamine (dioctadecanoyl, n-C18:0) → 1-Acyl-sn-glycero-3-phosphoethanolamine (n-C18:0) + H+ + octadecanoate (n-C18:0) | cytosol | - | 575587.3.peg.785 | -
Lysophospholipase L1 (2-acylglycerophosphoethanolamine, n-C18:0) | 1-Acyl-sn-glycero-3-phosphoethanolamine (n-C18:0) + H2O → sn-Glycero-3-phosphoethanolamine + H+ + octadecanoate (n-C18:0) | cytosol | - | 575587.3.peg.1001 or 575587.3.peg.377 or 575587.3.peg.474 or 575587.3.peg.616 | -
Phospholipase A2 (phosphatidylglycerol, n-C18:0) | H2O + Phosphatidylglycerol (dioctadecanoyl, n-C18:0) → 1-Acyl-sn-glycero-3-phosphoglycerol (n-C18:0) + H+ + octadecanoate (n-C18:0) | cytosol | - | 575587.3.peg.785 | -
Lysophospholipase L1 (2-acylglycerophosphoglycerol, n-C18:0) | 1-Acyl-sn-glycero-3-phosphoglycerol (n-C18:0) + H2O → Glycerophosphoglycerol + H+ + octadecanoate (n-C18:0) | cytosol | - | 575587.3.peg.1001 or 575587.3.peg.377 or 575587.3.peg.474 or 575587.3.peg.616 | -
Phosphatidylserine syntase (n-C18:0) | CDP-1,2-dioctadecanoylglycerol + L-serine → CMP + H+ + phosphatidylserine (dioctadecanoyl, n-C18:0) | cytosol | 2.7.8.8 | 575587.3.peg.2536 | -
Phosphatidylserine decarboxylase (n-C18:0) | H+ + phosphatidylserine (dioctadecanoyl, n-C18:0) → CO2 + phosphatidylethanolamine (dioctadecanoyl, n-C18:0) | cytosol | 4.1.1.65 | 575587.3.peg.1914 | -
Phospholipase A1 (phosphatidate, n-C18:0) | H2O + 1,2-dioctadecanoyl-sn-glycerol 3-phosphate → 2-octadecanoyl-sn-glycerol 3-phosphate + octadecanoate (n-C18:0) | cytosol | - | 575587.3.peg.785 | -
Lysophospholipase L2 (2-acylglycerophosphotidate, n-C18:0) | 2-octadecanoyl-sn-glycerol 3-phosphate + H2O → Glycerol 3-phosphate + 2 H+ + octadecanoate (n-C18:0) | cytosol | 3.1.1.5 | 575587.3.peg.1001 or 575587.3.peg.377 or 575587.3.peg.474 or 575587.3.peg.616 | -
glycerol-3-phosphate acyltransferase (C18:1) | Glycerol 3-phosphate + cis-octadec-11-enoyl-[acyl-carrier protein] (n-C18:1) → 1-octadec-11-enoyl-sn-glycerol 3-phosphate + acyl carrier protein | cytosol | 2.3.1.15 | 575587.3.peg.2062 | -
1-octadec-7-enoyl-sn-glycerol 3-phosphate O-acyltransferase (n-C18:1) | 1-octadec-11-enoyl-sn-glycerol 3-phosphate + cis-octadec-11-enoyl-[acyl-carrier protein] (n-C18:1) → acyl carrier protein + 1,2-dioctadec-11-enoyl-sn-glycerol 3-phosphate | cytosol | 2.3.1.51 | 575587.3.peg.1809 | -
CDP-diacylglycerol synthetase (n-C18:1) | CTP + H+ + 1,2-dioctadec-11-enoyl-sn-glycerol 3-phosphate → CDP-1,2-dioctadec-11-enoylglycerol + Diphosphate | cytosol | 2.7.7.41 | 575587.3.peg.946 | -
Phosphatidylglycerol synthase (n-C18:1) | CDP-1,2-dioctadec-11-enoylglycerol + Glycerol 3-phosphate → CMP + H+ + Phosphatidylglycerophosphate (dioctadec-11-enoyl, n-C18:1) | cytosol | 2.7.8.5 | 575587.3.peg.2372 | -
phosphatidylglycerol phosphate phosphatase (n-C18:1) | H2O + Phosphatidylglycerophosphate (dioctadec-11-enoyl, n-C18:1) → Phosphatidylglycerol (dioctadec-11-enoyl, n-C18:1) + phosphate | cytosol | 3.1.3.27 | 575587.3.peg.1926 | -
Phospholipase A1 (phosphatidylglycerol, n-C18:1) | H2O + Phosphatidylglycerol (dioctadec-11-enoyl, n-C18:1) → 2-Acyl-sn-glycero-3-phosphoglycerol (n-C18:1) + H+ + octadecenoate (n-C18:1) | cytosol | - | 575587.3.peg.785 | -
Lysophospholipase L2 (2-acylglycerophosphoglycerol, n-C18:1) | 2-Acyl-sn-glycero-3-phosphoglycerol (n-C18:1) + H2O → Glycerophosphoglycerol + H+ + octadecenoate (n-C18:1) | cytosol | - | 575587.3.peg.1001 or 575587.3.peg.377 or 575587.3.peg.474 or 575587.3.peg.616 | -
Phospholipase A2 (phosphatidylglycerol, n-C18:1) | H2O + Phosphatidylglycerol (dioctadec-11-enoyl, n-C18:1) → 1-Acyl-sn-glycero-3-phosphoglycerol (n-C18:1) + H+ + octadecenoate (n-C18:1) | cytosol | - | 575587.3.peg.785 | -
Lysophospholipase L1 (2-acylglycerophosphoglycerol, n-C18:1) | 1-Acyl-sn-glycero-3-phosphoglycerol (n-C18:1) + H2O → Glycerophosphoglycerol + H+ + octadecenoate (n-C18:1) | cytosol | - | 575587.3.peg.1001 or 575587.3.peg.377 or 575587.3.peg.474 or 575587.3.peg.616 | -
Phosphatidylserine syntase (n-C18:1) | CDP-1,2-dioctadec-11-enoylglycerol + L-serine → CMP + H+ + phosphatidylserine (dioctadec-11-enoyl, n-C18:1) | cytosol | 2.7.8.8 | 575587.3.peg.2536 | -
Phosphatidylserine decarboxylase (n-C18:1) | H+ + phosphatidylserine (dioctadec-11-enoyl, n-C18:1) → CO2 + phosphatidylethanolamine (dioctadec-11-enoyl, n-C18:1) | cytosol | 4.1.1.65 | 575587.3.peg.1914 | -
Phospholipase A1 (phosphatidylethanolamine, n-C18:1) | H2O + phosphatidylethanolamine (dioctadec-11-enoyl, n-C18:1) → 2-Acyl-sn-glycero-3-phosphoethanolamine (n-C18:1) + H+ + octadecenoate (n-C18:1) | cytosol | - | 575587.3.peg.785 | -
Lysophospholipase L2 (2-acylglycerophosphoethanolamine, n-C18:1) | 2-Acyl-sn-glycero-3-phosphoethanolamine (n-C18:1) + H2O → sn-Glycero-3-phosphoethanolamine + H+ + octadecenoate (n-C18:1) | cytosol | - | 575587.3.peg.1001 or 575587.3.peg.377 or 575587.3.peg.474 or 575587.3.peg.616 | -
Phospholipase A2 (phosphatidylethanolamine, n-C18:1) | H2O + phosphatidylethanolamine (dioctadec-11-enoyl, n-C18:1) → 1-Acyl-sn-glycero-3-phosphoethanolamine (n-C18:1) + H+ + octadecenoate (n-C18:1) | cytosol | - | 575587.3.peg.785 | -
Lysophospholipase L1 (2-acylglycerophosphoethanolamine, n-C18:1) | 1-Acyl-sn-glycero-3-phosphoethanolamine (n-C18:1) + H2O → sn-Glycero-3-phosphoethanolamine + H+ + octadecenoate (n-C18:1) | cytosol | - | 575587.3.peg.1001 or 575587.3.peg.377 or 575587.3.peg.474 or 575587.3.peg.616 | -

Subsystem: Glycerophospholipid metabolism